# Cobalamin transport and metabolism - Streptomyces noursei NK660
KEGG pathway salu04980
Organism: Streptomyces noursei NK660 (Prokaryotes > Bacteria > Actinomycetota > Streptomyces)
Projected from a reference pathway through KEGG orthologs, so not all of it need apply to this organism.
Class: Organismal Systems > Digestive system

Interactions and regulation (reference wiring, genes placed by orthology):
- DC74_5520 [MMAB] activates Cob(II)alamin by binding.
- Cobamide coenzyme activates DC74_6708 [MUT].
- Cobamide coenzyme binds DC74_6707 [MMAA]/DC74_5534 [MMAA].
- DC74_6707 [MMAA]/DC74_5534 [MMAA] binds DC74_6708 [MUT].

Genes:
- DC74_5520: putative cobalamin adenosyltransferase [K00798; EC 2.5.1.17]
- DC74_6707: arginine/ornithine transport system ATPase [K07588; EC 3.6.5.-]
- DC74_5534: lysine arginine ornithine transport system kinase [K07588; EC 3.6.5.-]
- DC74_6708: methylmalonyl-CoA mutase [K01847; EC 5.4.99.2]
- DC74_2127: 5-methyltetrahydrofolate:homocysteine S-methyltransferase [K00548; EC 2.1.1.13]
- DC74_7612: 5-methyltetrahydrofolate:homocysteine S-methyltransferase [K00548; EC 2.1.1.13]
